A KEGG organism pathway
Organism: Methylomonas sp. EFPC1 (Prokaryotes > Bacteria > other Gammaproteobacteria > Methylomonas)
Derived from the reference map by orthology, which does not show that the pathway is active here.
Only part of this genome's gene assignments is listed here.

Genes:
- xth (JWZ98_07050): exodeoxyribonuclease III [K01142; EC 3.1.11.2]
- xth (JWZ98_17775): exodeoxyribonuclease III [K01142; EC 3.1.11.2]
- polA (JWZ98_21430): DNA polymerase I [K02335; EC 2.7.7.7]
- mutY (JWZ98_21185): A/G-specific adenine glycosylase [K03575; EC 3.2.2.31]
- JWZ98_17770: uracil-DNA glycosylase family protein [K03648; EC 3.2.2.27]
- recJ (JWZ98_09065): single-stranded-DNA-specific exonuclease [K07462; EC 3.1.-.-]
- mutM (JWZ98_15615): formamidopyrimidine-DNA glycosylase [K10563; EC 3.2.2.23, 4.2.99.18]
- nth (JWZ98_01450): endonuclease III [K10773; EC 3.2.2.-, 4.2.99.18]

The pathway described above: Base excision repair - Methylomonas sp. EFPC1
KEGG pathway meep03410
Class: Genetic Information Processing > Replication and repair

Base excision repair (BER) is the predominant DNA damage repair pathway for the processing of small base lesions, derived from oxidation and alkylation damages. BER is normally defined as DNA repair initiated by lesion-specific DNA glycosylases and completed by either of the two sub-pathways: short-patch BER where only one nucleotide is replaced and long-patch BER where 2-13 nucleotides are replaced. Each sub-pathway of BER relies on the formation of protein complexes that assemble at the site of the DNA lesion and facilitate repair in a coordinated fashion. This process of complex formation appears to provide an increase in specificity and efficiency to the BER pathway, thereby facilitating the maintenance of genome integrity by preventing the accumulation of highly toxic repair intermediates.
